Citric Acid Cycle in Pseudomonas putida KT2440
Subsystem of P.put_malonate (SBGlab/introduccion_a_FLYCOP), a genome-scale metabolic model of Pseudomonas putida KT2440. It holds 9 reactions and 17 genes.
The model file names no subsystems; reactions are grouped by the subsystem or pathway that their identifiers have in BiGG, VMH, KEGG or MetaCyc, so a group may be only a fragment of its pathway.

- Fumarate + H2O <=> L-Malate in the cytosol. Fumarase (EC 4.2.1.2), encoded by PP_0944 or PP_1755 or PP_0897.
- L-Malate + NAD+ <=> H+ + Oxaloacetate + NADH in the cytosol. Malate dehydrogenase (EC 1.1.1.299, 1.1.1.37), encoded by PP_0654.
- Acetyl-CoA + H2O + Oxaloacetate => Citrate + CoA + H+ in the cytosol. Citrate synthase (EC 2.3.3.1, 2.3.3.16, 2.3.3.3), encoded by PP_4194.
- Citrate <=> Cis-Aconitate + H2O in the cytosol. Aconitase (half-reaction A, Citrate hydro-lyase) (EC 4.2.1.3), encoded by PP_2112 or PP_2339.
- Cis-Aconitate + H2O <=> Isocitrate in the cytosol. Aconitase (half-reaction B, Isocitrate hydro-lyase) (EC 4.2.1.3), encoded by PP_2339 or PP_2112.
- Isocitrate + NADP+ <=> 2-Oxoglutarate + CO2 + NADPH in the cytosol. Isocitrate dehydrogenase (NADP) (EC 1.1.1.42), encoded by PP_4012 or PP_4011.
- 2-Oxoglutarate + CoA + NAD+ => CO2 + NADH + Succinyl-CoA in the cytosol. 2-Oxogluterate dehydrogenase (EC 1.2.1.52, 1.2.4.2, 1.8.1.4), encoded by PP_4189 and PP_4188 and PP_4187.
- ATP + CoA + Succinate <=> ADP + Phosphate + Succinyl-CoA in the cytosol. Succinyl-CoA synthetase (ADP-forming) (EC 6.2.1.5), encoded by PP_4186 and PP_4185.
- L-Malate + Ubiquinone-8 => Oxaloacetate + Ubiquinol-8 in the cytosol. Malate dehydrogenase (ubiquinone 8 as acceptor), encoded by PP_0751 or PP_1251 or PP_2925.